One subsystem of 1236608.7 (emmamglass/PATHGENN), a genome-scale metabolic model of Moraxella catarrhalis BBH18: 16 reactions and 13 genes.
The model file names no subsystems; reactions are grouped by the subsystem or pathway that their identifiers have in BiGG, VMH, KEGG or MetaCyc, so a group may be only a fragment of its pathway.
Identifiers like mct:MCR_0223 are KEGG genes, often of other species, which seem to stand in for this genome's matching genes.

- L-Glutamine + Chorismate ⇌ ADC + L-Glutamate in the cytosol. Aminodeoxychorismate Synthase (EC 2.6.1.85), encoded by mct:MCR_0223.
- Dihydropteroate + ATP + L-Glutamate → ADP + Phosphate + H+ + Dihydrofolate in the cytosol. 7,8-dihydrofolate synthetase (EC 6.3.2.12, 6.3.2.17), encoded by mct:MCR_1422.
- ADC → ABEE + Pyruvate + H+ in the cytosol. Aminodeoxychorismate Lyase (EC 4.1.3.38), encoded by mct:MCR_0235.
- ABEE + 2-Amino-4-hydroxy-6-hydroxymethyl-7-8-dihydropteridinediphosphate → PPi + Dihydropteroate in the cytosol. (2-amino-4-hydroxy-7,8-dihydropteridin-6-yl)methyl-diphosphate:4-aminobenzoate 2-amino-4-hydroxydihydropteridine-6-methenyltransferase (EC 2.5.1.15), encoded by mct:MCR_0684.
- ABEE + 6-hydroxymethyl dihydropterin ⇌ H2O + Dihydropteroate in the cytosol. 2-Amino-4-hydroxy-6-hydroxymethyl-7,8-dihydropteridine:4- (EC 2.5.1.15), encoded by mct:MCR_0684.
- H2O + GTP → Formamidopyrimidine nucleoside triphosphate + H+ in the cytosol. Gtp 8,9-Hydrolase (EC 3.5.4.16), encoded by fva:FV113G1_34140 or mct:MCR_1080.
- H2O + Formamidopyrimidine nucleoside triphosphate ⇌ 2,5-Diaminopyrimidine nucleoside triphosphate + Formate + H+ in the cytosol. Formamidopyrimidine Nucleoside Triphosphate Amidohydrolase (EC 3.5.4.16), encoded by fva:FV113G1_34140 or mct:MCR_1080.
- 2,5-Diaminopyrimidine nucleoside triphosphate ⇌ 2,5-Diamino-6-(5'-triphosphoryl-3',4'-trihydroxy-2'-oxopentyl)- amino-4-oxopyrimidine in the cytosol. 2,5-Diaminopyrimidine Nucleoside Triphosphate Mutase (EC 3.5.4.16), encoded by fva:FV113G1_34140 or mct:MCR_1080.
- 2,5-Diamino-6-(5'-triphosphoryl-3',4'-trihydroxy-2'-oxopentyl)- amino-4-oxopyrimidine → H2O + 7,8-Dihydroneopterin 3'-triphosphate in the cytosol. 2-Amino-4-Hydroxy-6-(Erythro-1,2,3-Trihydroxypropyl) Dihydropteridine Triphosphate Hydrolase (EC 3.5.4.16), encoded by fva:FV113G1_34140 or mct:MCR_1080.
- 7,8-Dihydroneopterin 3'-triphosphate ⇌ Triphosphate + 6-Pyruvoyltetrahydropterin in the cytosol. 2-Amino-4-Hydroxy-6-(Erythro-1,2,3-Trihydroxypropyl) Dihydropteridine Triphosphate Lyase (EC 4.2.3.12), encoded by mct:MCR_0905.
- H2O + 7,8-Dihydroneopterin 3'-triphosphate ⇌ 2-amino-4-oxo-3,4,5,6,7,8-hexahydropteridine-6-carboxylate + H+ + Acetaldehyde + Triphosphate in the cytosol. 7,8-Dihydroneopterin 3'-Triphosphate Acetaldehyde-Lyase (6-Carboxy-5,6,7,8-Tetrahydropterin And Triphosphate-Forming) (EC 4.1.2.50), encoded by mct:MCR_0905.
- 3 H2O + 7,8-Dihydroneopterin 3'-triphosphate → Dihydroneopterin + 3 Phosphate + 2 H+ in the cytosol. 2-Amino-4-Hydroxy-6-(Erythro-1,2,3-Trihydroxypropyl) Dihydropteridine Triphosphate Phosphohydrolase (Alkaline Optimum) (EC 3.1.3.1), encoded by llm:llmg_1854.
- Dihydroneopterin ⇌ Glycolaldehyde + 6-hydroxymethyl dihydropterin in the cytosol. Dihydroneopterin Aldolase (EC 4.1.2.25), encoded by mct:MCR_0890.
- 6-hydroxymethyl dihydropterin + ATP ⇌ 2-Amino-4-hydroxy-6-hydroxymethyl-7-8-dihydropteridinediphosphate + AMP + 2 H+ in the cytosol. 2-amino-4-hydroxy-6-hydroxymethyldihydropteridine diphosphokinase (EC 2.7.6.3), encoded by mct:MCR_1835 or mct:MCR_0891.
- 2-amino-4-oxo-4,7-dihydro-3H-pyrrolo[2,3-d]pyrimidine-5-carboxylate + ATP + NH3 → 7-Cyano-7-deazaguanine + H2O + ADP + Phosphate + H+ in the cytosol. 7-carboxy-7-carbaguanine:ammonia ligase (ADP-forming) (EC 6.3.4.20), encoded by mct:MCR_0872.
- H2O + GTP → 8-amino-2,12,12-trihydroxy-4,4a,5a,6,9,10,11,11a,12,12a-decahydro-[1,3,2]dioxaphosphinino[4',5':5,6]pyrano[3,2-g]pteridine 2-oxide + PPi + H+ in the cytosol. Molybdenum Cofactor Biosynthesis Protein 1 (EC 4.1.99.18), encoded by mct:MCR_0762.

Genes: mct:MCR_0223, mct:MCR_1835, mct:MCR_0891, mct:MCR_1422, mct:MCR_0905, fva:FV113G1_34140, mct:MCR_1080, llm:llmg_1854, mct:MCR_0235, mct:MCR_0890, mct:MCR_0872, mct:MCR_0684, mct:MCR_0762

Subsystem: Folate biosynthesis